Path2Models BMID000000140445: Reactions with no subsystem (part 2 of 6)
Organism: Puniceispirillum marinum (strain IMCC1322)
832 reactions and 770 genes.

124. 3-Methylbutanol:NAD(P) oxidoreductase, EC 1.1.1.1, 1.1.1.265
   H(+) + NADH(2-) + 3-methylbutanal <-> isoamylol + NAD(+)  (intracellular)
   Genes: MetaCyc_GI1I_723_MONOMER or MetaCyc_GI1I_857_MONOMER or MetaCyc_GI1I_1560_MONOMER or MetaCyc_GI1I_1582_MONOMER or MetaCyc_GI1I_2041_MONOMER or MetaCyc_GI1I_2413_MONOMER

125. RXN66-478
   phytol + NAD(+) <-> phytenal: C20H38O + NADH(2-) + H(+)  (intracellular)
   Genes: MetaCyc_GI1I_723_MONOMER or MetaCyc_GI1I_857_MONOMER or MetaCyc_GI1I_1560_MONOMER or MetaCyc_GI1I_1582_MONOMER or MetaCyc_GI1I_2041_MONOMER or MetaCyc_GI1I_2413_MONOMER

126. MNXR21100_i, EC 1.1.1.1
   H(+) + NADH(2-) + 3-methoxy-4-hydroxyphenylglycolaldehyde <-> 3-methoxy-4-hydroxyphenylglycol + NAD(+)  (intracellular)
   Genes: MetaCyc_GI1I_723_MONOMER or MetaCyc_GI1I_857_MONOMER or MetaCyc_GI1I_1560_MONOMER or MetaCyc_GI1I_1582_MONOMER or MetaCyc_GI1I_2041_MONOMER or MetaCyc_GI1I_2413_MONOMER

127. Secondary_alcohol:NAD+ oxidoreductase, EC 1.1.1.1, 1.1.1.-
   H(+) + NADH(2-) + ketone <-> a secondary alcohol + NAD(+)  (intracellular)
   Genes: MetaCyc_GI1I_723_MONOMER or MetaCyc_GI1I_857_MONOMER or MetaCyc_GI1I_1560_MONOMER or MetaCyc_GI1I_1582_MONOMER or MetaCyc_GI1I_2041_MONOMER or MetaCyc_GI1I_2413_MONOMER

128. Secondary alcohol:NADP+ oxidoreductase, EC 1.1.1.184
   H(+) + NADPH + ketone <-> a secondary alcohol + NADP(+)  (intracellular)
   Genes: MetaCyc_GI1I_2549_MONOMER

129. MNXR20356_i, EC 1.18.1.2
   H(+) + an oxidized flavodoxin + NADPH <-> a reduced flavodoxin + NADP(+)  (intracellular)
   Genes: MetaCyc_GI1I_912_MONOMER

130. MNXR24364_i
   H2O + an oxidized flavodoxin + dUTP(3-) <-> UTP (3-) + a reduced flavodoxin  (intracellular)

131. MNXR24363_i
   H2O + dCTP(3-) + an oxidized flavodoxin <-> a reduced flavodoxin + CTP(3-)  (intracellular)

132. MNXR24366_i
   H2O + dGTP(3-) + an oxidized flavodoxin <-> a reduced flavodoxin + GTP  (intracellular)

133. MNXR24365_i
   H2O + dATP + an oxidized flavodoxin <-> ATP + a reduced flavodoxin  (intracellular)

134. MNXR49917_i, EC 1.97.1.4
   S-adenosyl-L-methionine + a reduced flavodoxin + a [formate C acetyltransferase]-glycine <-> a [formate C acetyltransferase]-glycin -2-yl radical + a flavodoxin semiquinone + 5'-deoxyadenosine + L-methionine zwitterion  (intracellular)
   Genes: MetaCyc_GI1I_2543_MONOMER

135. MNXR49040_i, EC 2.8.1.6
   H(+) + biotin + 2 5'-deoxyadenosine + 2 L-methionine zwitterion + an unsulfurated sulfur acceptor <-> dethiobiotin(1-) + 2 S-adenosyl-L-methionine + S-sulfanyl-[acceptor]  (intracellular)
   Genes: MetaCyc_GI1I_1064_MONOMER or MetaCyc_GI1I_1179_MONOMER or MetaCyc_GI1I_1801_MONOMER

136. MNXR49618_i
   an L-cysteine desulfurase + S-sulfanyl-[acceptor] <-> an [L-cysteine desulfurase]-S-sulfanyl-L-cysteine + a sulfur acceptor  (intracellular)
   Genes: MetaCyc_GI1I_790_MONOMER or MetaCyc_GI1I_911_MONOMER or MetaCyc_GI1I_1038_MONOMER or MetaCyc_GI1I_1483_MONOMER

137. MNXR22265_i
   AMP + an L-cysteine desulfurase + a thiocarboxy-adenylated-[ThiS-Protein] <-> an [L-cysteine desulfurase]-S-sulfanyl-L-cysteine + a carboxy-adenylated-[ThiS sulfur-carrier protein]  (intracellular)

138. MNXR24160_i, EC 2.8.1.7
   L-cysteine zwitterion + an L-cysteine desulfurase <-> L-alanine zwitterion + an [L-cysteine desulfurase]-S-sulfanyl-L-cysteine  (intracellular)
   Genes: MetaCyc_GI1I_790_MONOMER or MetaCyc_GI1I_911_MONOMER or MetaCyc_GI1I_1038_MONOMER or MetaCyc_GI1I_1483_MONOMER

139. MNXR22178_i, EC 2.8.1.11
   a carboxy-adenylated small subunit of molybdopterin synthase + an [L-cysteine desulfurase]-S-sulfanyl-L-cysteine <-> a thiocarboxylated small subunit of molybdopterin synthase + AMP + an L-cysteine desulfurase  (intracellular)

140. MNXR63500_i, EC 2.8.1.12
   2 a small subunit of molybdopterin synthase + molybdopterin(3-) <-> 2 a thiocarboxylated small subunit of molybdopterin synthase + precursor Z + H2O  (intracellular)
   Genes: MetaCyc_GI1I_2546_MONOMER

141. MNXR9544_i, EC 4.1.99.18
   diphosphate(3-) + precursor Z <-> GTP  (intracellular)
   Genes: MetaCyc_GI1I_2543_MONOMER

142. MNXR62633_i, EC 2.8.1.7
   H(+) + L-cysteine zwitterion + a sulfur acceptor <-> L-alanine zwitterion + S-sulfanyl-[acceptor]  (intracellular)
   Genes: MetaCyc_GI1I_790_MONOMER or MetaCyc_GI1I_911_MONOMER or MetaCyc_GI1I_1038_MONOMER or MetaCyc_GI1I_1483_MONOMER

143. MNXR49832_i, EC 2.8.1.7
   L-cysteine zwitterion + a [ThiI sulfur-carrier protein]-L-cysteine <-> a [ThiI sulfur-carrier protein]-S-sulfanylcysteine + L-alanine zwitterion  (intracellular)
   Genes: MetaCyc_GI1I_790_MONOMER or MetaCyc_GI1I_911_MONOMER or MetaCyc_GI1I_1038_MONOMER or MetaCyc_GI1I_1483_MONOMER

144. MNXR24016_i
   a ThiI sulfur-carrier protein + AMP + a thiocarboxy-adenylated-[ThiS-Protein] <-> a [ThiI sulfur-carrier protein]-S-sulfanylcysteine + a carboxy-adenylated-[ThiS sulfur-carrier protein]  (intracellular)

145. MNXR24017_i, EC 2.7.7.73
   diphosphate(3-) + a carboxy-adenylated-[ThiS sulfur-carrier protein] <-> a ThiS sulfur-carrier protein + ATP  (intracellular)

146. MNXR24802_i, EC 2.8.1.10
   2-iminoacetate + 1-deoxy-D-xylulose 5-phosphate(2-) + a thiocarboxy-adenylated-[ThiS-Protein] <-> a ThiS sulfur-carrier protein + 2 H2O + (R,Z)- 2-(2-carboxy-4-methylthiazol-5(2H)-ylidene)ethyl phosphate  (intracellular)
   Genes: MetaCyc_GI1I_2003_MONOMER

147. MNXR62641_i, EC 2.5.1.3
   2 H(+) + 2-Methyl-4-amino-5-hydroxymethylpyrimidine diphosphate + (R,Z)- 2-(2-carboxy-4-methylthiazol-5(2H)-ylidene)ethyl phosphate <-> diphosphate(3-) + CO(2) + thiamine(1+) monophosphate(2-)  (intracellular)
   Genes: MetaCyc_GI1I_2002_MONOMER

148. phytanoyl-CoA, 2-oxoglutarate:oxygen oxidoreductase (2-hydroxylating), EC 1.14.11.18
   CO(2) + succinate(2-) + 2-hydroxyphytanoyl-CoA(4-) <-> 2-oxoglutarate + dioxygen + phytanoyl-CoA(4-)  (intracellular)
   Genes: MetaCyc_GI1I_284_MONOMER or MetaCyc_GI1I_781_MONOMER or MetaCyc_GI1I_1568_MONOMER or MetaCyc_GI1I_2191_MONOMER or MetaCyc_GI1I_2396_MONOMER

149. MNXR3069_i, EC 1.1.1.42
   D-threo-isocitrate(3-) + NADP(+) <-> CO(2) + 2-oxoglutarate + NADPH  (intracellular)
   Genes: MetaCyc_GI1I_91_MONOMER or MetaCyc_GI1I_111_MONOMER

150. L-Lysine:2-oxoglutarate 6-aminotransferase, EC 2.6.1.36
   2-oxoglutarate + L-lysinium(1+) <-> allysine zwitterion + L-glutamate  (intracellular)
   Genes: MetaCyc_GI1I_1906_MONOMER

151. MNXR37935_i, EC 6.3.2.17
   a 5,10-methylene-tetrahydrofolate + ATP + L-glutamate <-> a 5,10-methylene-tetrahydrofolate + ADP + phosphate  (intracellular)
   Genes: MetaCyc_GI1I_1276_MONOMER

152. MNXR37110_i, EC 6.3.2.17
   ATP + an N10-formyl-tetrahydrofolate + L-glutamate <-> ADP + an N10-formyl-tetrahydrofolate + phosphate  (intracellular)
   Genes: MetaCyc_GI1I_1276_MONOMER

153. MNXR22734_i, EC 6.3.4.3
   ADP + an N10-formyl-tetrahydrofolate + phosphate <-> a tetrahydrofolate-glutamate + ATP + formate  (intracellular)
   Genes: MetaCyc_GI1I_359_MONOMER or MetaCyc_GI1I_413_MONOMER or MetaCyc_GI1I_414_MONOMER or MetaCyc_GI1I_2038_MONOMER or MetaCyc_GI1I_2142_MONOMER

154. Formyl-L-methionyl peptide amidohydrolase, EC 3.5.1.88
   H2O + formyl-L-methionyl peptide <-> H(+) + formate + methionyl peptide  (intracellular)
   Genes: MetaCyc_GI1I_1514_MONOMER

155. MNXR63855_i, EC 2.8.3.16
   formate + oxalyl-CoA(5-) <-> oxalate(2-) + formyl-CoA  (intracellular)
   Genes: MetaCyc_GI1I_888_MONOMER or MetaCyc_GI1I_1386_MONOMER

156. MNXR62057_i, EC 4.1.1.8
   H(+) + oxalyl-CoA(5-) <-> CO(2) + formyl-CoA  (intracellular)
   Genes: MetaCyc_GI1I_727_MONOMER

157. 2-Aryl-2-methylmalonate carboxy-lyase, EC 4.1.1.76
   2-aryl-2-methylmalonic acid <-> CO(2) + 2-arylpropionate  (intracellular)
   Genes: MetaCyc_GI1I_784_MONOMER

158. MNXR64010_i, EC 2.3.1.179
   a cis,cis-delta11,29-C48:2-[acp] + a malonyl-[acp] <-> a cis,cis-delta13,31-3-oxo-C50:2-[acp] + CO(2) + holo-[acyl-carrier protein]  (intracellular)
   Genes: MetaCyc_GI1I_651_MONOMER

159. MNXR64011_i, EC 1.1.1.100
   H(+) + a cis,cis-delta13,31-3-oxo-C50:2-[acp] + NADPH <-> a cis,cis-delta13,31-3-hydroxy C50:2-[acp] + NADP(+)  (intracellular)
   Genes: MetaCyc_GI1I_636_MONOMER or MetaCyc_GI1I_653_MONOMER or MetaCyc_GI1I_809_MONOMER or MetaCyc_GI1I_935_MONOMER or MetaCyc_GI1I_940_MONOMER or MetaCyc_GI1I_1700_MONOMER or MetaCyc_GI1I_1701_MONOMER or MetaCyc_GI1I_1742_MONOMER or MetaCyc_GI1I_2399_MONOMER

160. MNXR62989_i, EC 1.1.1.100
   H(+) + NADPH + 3-oxo-docosapentaenoyl-CoA <-> NADP(+) + 3-hydroxy-docosapentaenoyl-CoA  (intracellular)
   Genes: MetaCyc_GI1I_636_MONOMER or MetaCyc_GI1I_653_MONOMER or MetaCyc_GI1I_809_MONOMER or MetaCyc_GI1I_935_MONOMER or MetaCyc_GI1I_940_MONOMER or MetaCyc_GI1I_1700_MONOMER or MetaCyc_GI1I_1701_MONOMER or MetaCyc_GI1I_1742_MONOMER or MetaCyc_GI1I_2399_MONOMER

161. MNXR23861_i, EC 1.1.1.100
   H(+) + NADPH + an acetoacetyl-[acp] <-> NADP(+) + a (R)-3-hydroxybutanoyl-[acp]  (intracellular)
   Genes: MetaCyc_GI1I_636_MONOMER or MetaCyc_GI1I_653_MONOMER or MetaCyc_GI1I_809_MONOMER or MetaCyc_GI1I_935_MONOMER or MetaCyc_GI1I_940_MONOMER or MetaCyc_GI1I_1177_MONOMER or MetaCyc_GI1I_1700_MONOMER or MetaCyc_GI1I_1701_MONOMER or MetaCyc_GI1I_1742_MONOMER or MetaCyc_GI1I_2399_MONOMER

162. MNXR20006_i, EC 4.2.1.59
   H2O + a crotonyl-[acp] <-> a (R)-3-hydroxybutanoyl-[acp]  (intracellular)
   Genes: MetaCyc_GI1I_1177_MONOMER

163. MNXR62733_i, EC 1.1.1.100
   H(+) + NADPH + 3-oxo-eicosatrienoyl-CoA <-> NADP(+) + 3-hydroxy-eicosatrienoyl-CoA  (intracellular)
   Genes: MetaCyc_GI1I_636_MONOMER or MetaCyc_GI1I_653_MONOMER or MetaCyc_GI1I_809_MONOMER or MetaCyc_GI1I_935_MONOMER or MetaCyc_GI1I_940_MONOMER or MetaCyc_GI1I_1700_MONOMER or MetaCyc_GI1I_1701_MONOMER or MetaCyc_GI1I_1742_MONOMER or MetaCyc_GI1I_2399_MONOMER

164. MNXR64086_i, EC 1.1.1.100
   H(+) + a cis-delta17-3-oxo-C36:1-[acp] + NADPH <-> a cis-delta17-3-hydroxyC36:1-[acp] + NADP(+)  (intracellular)
   Genes: MetaCyc_GI1I_636_MONOMER or MetaCyc_GI1I_653_MONOMER or MetaCyc_GI1I_809_MONOMER or MetaCyc_GI1I_935_MONOMER or MetaCyc_GI1I_940_MONOMER or MetaCyc_GI1I_1700_MONOMER or MetaCyc_GI1I_1701_MONOMER or MetaCyc_GI1I_1742_MONOMER or MetaCyc_GI1I_2399_MONOMER

165. MNXR23864_i, EC 1.1.1.100
   H(+) + NADPH + a 3-oxo-hexanoyl-[acp] <-> an (R)-3-hydroxyhexanoyl-[acp] + NADP(+)  (intracellular)
   Genes: MetaCyc_GI1I_636_MONOMER or MetaCyc_GI1I_653_MONOMER or MetaCyc_GI1I_809_MONOMER or MetaCyc_GI1I_935_MONOMER or MetaCyc_GI1I_940_MONOMER or MetaCyc_GI1I_1177_MONOMER or MetaCyc_GI1I_1700_MONOMER or MetaCyc_GI1I_1701_MONOMER or MetaCyc_GI1I_1742_MONOMER or MetaCyc_GI1I_2399_MONOMER

166. MNXR23865_i, EC 4.2.1.59
   H2O + a trans hex-2-enoyl-[acp] <-> an (R)-3-hydroxyhexanoyl-[acp]  (intracellular)

167. MNXR20969_i, EC 1.1.1.100
   H(+) + a 3-oxo-cis-Δ9-hexadecenoyl-[acp] + NADPH <-> a 3R-hydroxy cis Δ9-hexadecenoyl-[acp] + NADP(+)  (intracellular)
   Genes: MetaCyc_GI1I_636_MONOMER or MetaCyc_GI1I_653_MONOMER or MetaCyc_GI1I_809_MONOMER or MetaCyc_GI1I_935_MONOMER or MetaCyc_GI1I_940_MONOMER or MetaCyc_GI1I_1700_MONOMER or MetaCyc_GI1I_1701_MONOMER or MetaCyc_GI1I_1742_MONOMER or MetaCyc_GI1I_2399_MONOMER

168. MNXR20970_i, EC 4.2.1.59
   a 3R-hydroxy cis Δ9-hexadecenoyl-[acp] <-> a trans-Δ3-cis-Δ9-hexadecenoyl-[acp] + H2O  (intracellular)

169. MNXR20971_i, EC 1.3.1.10
   H(+) + a trans-Δ3-cis-Δ9-hexadecenoyl-[acp] + NADPH <-> NADP(+) + a palmitoleoyl-[acp]  (intracellular)

170. MNXR36778_i, EC 2.3.1.179
   a 3-oxo-cis-vaccenoyl-[acp] + CO(2) + holo-[acyl-carrier protein] <-> a palmitoleoyl-[acp] + a malonyl-[acp]  (intracellular)
   Genes: MetaCyc_GI1I_651_MONOMER

171. MNXR37224_i, EC 2.3.1.-
   (KDO)2-(palmitoleoyl)-lipid IVA + holo-[acyl-carrier protein] <-> a palmitoleoyl-[acp] + (KDO)2-lipid IVA  (intracellular)

172. MNXR37888_i, EC 3.1.2.14
   H2O + a palmitoleoyl-[acp] <-> H(+) + holo-[acyl-carrier protein] + palmitoleate  (intracellular)

173. MNXR63989_i, EC 2.3.1.181
   an octanoyl-[acp] + lipoylprotein <-> a [lipoyl-carrier protein] N6-octanoyl-L-lysine + holo-[acyl-carrier protein]  (intracellular)
   Genes: MetaCyc_GI1I_2456_MONOMER

174. MNXR62756_i, EC 2.3.1.-
   a [glycine-cleavage complex H protein] N6-octanoyl-L-lysine + lipoylprotein <-> a [lipoyl-carrier protein] N6-octanoyl-L-lysine + glycine cleavage system lipoyl carrier  (intracellular)

175. MNXR63877_i
   ATP + octanoate + lipoylprotein <-> diphosphate(3-) + AMP + a [lipoyl-carrier protein] N6-octanoyl-L-lysine  (intracellular)

176. MNXR63990_i, EC 2.8.1.8
   2 5'-deoxyadenosine + 2 L-methionine zwitterion + a [lipoyl-carrier protein] N6-lipoyl-L-lysine <-> 2 S-adenosyl-L-methionine + a [lipoyl-carrier protein] N6-octanoyl-L-lysine + 2 hydrogen sulfide  (intracellular)
   Genes: MetaCyc_GI1I_215_MONOMER

177. MNXR64212_i, EC 2.1.1.35
   H(+) + S-adenosyl-L-homocysteine + a tRNA containing 5-methyluridine54 <-> S-adenosyl-L-methionine + a tRNA uridine54  (intracellular)
   Genes: MetaCyc_GI1I_2355_MONOMER

178. MNXR23725_i, EC 2.1.1.64
   H(+) + S-adenosyl-L-homocysteine + ubiquinol-10 <-> S-adenosyl-L-methionine + 3-demethylubiquinol-10  (intracellular)
   Genes: MetaCyc_GI1I_1416_MONOMER or MetaCyc_GI1I_1950_MONOMER or MetaCyc_GI1I_2254_MONOMER

179. MNXR1632_i, EC 2.1.1.64
   H(+) + S-adenosyl-L-homocysteine + ubiquinol-8 <-> S-adenosyl-L-methionine + 3-demethylubiquinol-8  (intracellular)
   Genes: MetaCyc_GI1I_1416_MONOMER or MetaCyc_GI1I_1950_MONOMER or MetaCyc_GI1I_2254_MONOMER

180. MNXR62055_i, EC 1.14.-.-
   H2O + 3-demethylubiquinol-8 + an oxidized electron acceptor <-> 5-methoxy-2-methyl-3-octaprenylhydroquinone + AH2 + dioxygen  (intracellular)
   Genes: MetaCyc_GI1I_1828_MONOMER

181. MNXR36762_i, EC 2.1.1.201
   H(+) + 5-methoxy-2-methyl-3-octaprenylhydroquinone + S-adenosyl-L-homocysteine <-> S-adenosyl-L-methionine + 6-methoxy-2-octaprenylhydroquinone  (intracellular)
   Genes: MetaCyc_GI1I_1585_MONOMER

182. MNXR36761_i, EC 1.14.13.-
   H2O + NADP(+) + 6-methoxy-2-octaprenylhydroquinone <-> H(+) + 2-methoxy-6-(all-trans-octaprenyl)phenol + dioxygen + NADPH  (intracellular)
   Genes: MetaCyc_GI1I_1828_MONOMER

183. 1,2-bis(4-hydroxy-3-methoxyphenyl)ethylene:oxygen oxidoreductase (alpha-beta-bond-cleaving), EC 1.13.11.43
   dioxygen + 3,3'-dimethoxystilbene-4,4'-diol <-> 2 vanillin  (intracellular)
   Genes: MetaCyc_GI1I_2387_MONOMER

184. (S)-2-Hydroxy-acid:oxygen 2-oxidoreductase, EC 1.1.3.15
   hydrogen peroxide + a 2-oxocarboxylate <-> a (2S)-2-hydroxycarboxylate + dioxygen  (intracellular)
   Genes: MetaCyc_GI1I_739_MONOMER

185. MNXR61914_i, EC 1.9.3.1
   2 H2O + 4 ferricytochrome c <-> 4 a reduced c-type cytochrome + dioxygen  (intracellular)
   Genes: MetaCyc_GI1I_1130_MONOMER or MetaCyc_GI1I_1131_MONOMER or MetaCyc_GI1I_1134_MONOMER or MetaCyc_GI1I_1135_MONOMER or MetaCyc_GI1I_1507_MONOMER

186. MNXR61999_i, EC 1.1.2.3
   (S)-lactate + 2 ferricytochrome c <-> 2 a reduced c-type cytochrome + pyruvate  (intracellular)
   Genes: MetaCyc_GI1I_71_MONOMER or MetaCyc_GI1I_755_MONOMER or MetaCyc_GI1I_785_MONOMER

187. MNXR61449_i, EC 1.10.2.2
   2 a reduced c-type cytochrome + L-glutamine residue <-> an ubiquinol + 2 ferricytochrome c  (intracellular)
   Genes: MetaCyc_GI1I_756_MONOMER or MetaCyc_GI1I_2216_MONOMER or MetaCyc_GI1I_2217_MONOMER or MetaCyc_GI1I_2218_MONOMER

188. MNXR63948_i, EC 1.3.5.2, 1.3.99.11
   (S)-dihydroorotate + L-glutamine residue <-> an ubiquinol + orotate  (intracellular)
   Genes: MetaCyc_GI1I_1926_MONOMER

189. MNXR63912_i, EC 1.6.5.3, 1.6.5.9
   H(+) + NADH(2-) + L-glutamine residue <-> an ubiquinol + NAD(+)  (intracellular)
   Genes: MetaCyc_GI1I_1206_MONOMER

190. MNXR63900_i, EC 1.1.5.3
   L-glutamine residue + sn-glycerol 3-phosphate(2-) <-> an ubiquinol + glycerone phosphate  (intracellular)
   Genes: MetaCyc_GI1I_906_MONOMER

191. MNXR64189_i, EC 1.3.5.1
   succinate(2-) + L-glutamine residue <-> an ubiquinol + fumarate(2-)  (intracellular)
   Genes: MetaCyc_GI1I_341_MONOMER or MetaCyc_GI1I_975_MONOMER or MetaCyc_GI1I_1853_MONOMER

192. MNXR61961_i, EC 1.1.5.2
   beta-D-glucose + L-glutamine residue <-> an ubiquinol + D-glucono-1,5-lactone  (intracellular)

193. MNXR22505_i, EC 4.3.2.1
   L-canavanine + fumarate(2-) <-> canavaninosuccinate  (intracellular)
   Genes: MetaCyc_GI1I_1891_MONOMER

194. MNXR20784_i, EC 6.3.4.5
   H(+) + canavaninosuccinate + diphosphate(3-) + AMP <-> O-ureidohomoserine + ATP + L-aspartate(1-)  (intracellular)
   Genes: MetaCyc_GI1I_1440_MONOMER

195. MNXR52112_i, EC 1.3.5.4
   succinate(2-) + a menaquinone <-> a menaquinol + fumarate(2-)  (intracellular)
   Genes: MetaCyc_GI1I_1852_MONOMER

196. MNXR52032_i, EC 1.8.5.3
   H2O + dimethyl sulfide + a menaquinone <-> a menaquinol + dimethyl sulfoxide  (intracellular)
   Genes: MetaCyc_GI1I_2134_MONOMER or MetaCyc_GI1I_2136_MONOMER

197. MNXR52433_i, EC 1.7.2.3
   H2O + trimethylamine + a menaquinone <-> H(+) + a menaquinol + trimethylamine N-oxide  (intracellular)
   Genes: MetaCyc_GI1I_1471_MONOMER

198. MNXR63934_i, EC 1.3.5.3
   protoporphyrinogen(2-) + 3 a menaquinone <-> 3 a menaquinol + Protoporphyrin  (intracellular)

199. MNXR61472_i, EC 1.7.2.3
   H2O + 2 ferricytochrome c + trimethylamine <-> 2 H(+) + 2 a reduced c-type cytochrome + trimethylamine N-oxide  (intracellular)
   Genes: MetaCyc_GI1I_1471_MONOMER

200. MNXR61920_i, EC 1.1.2.4
   2 H(+) + 2 a reduced c-type cytochrome + pyruvate <-> 2 ferricytochrome c + (R)-lactate  (intracellular)
   Genes: MetaCyc_GI1I_706_MONOMER or MetaCyc_GI1I_740_MONOMER or MetaCyc_GI1I_1403_MONOMER

201. MNXR61915_i, EC 1.11.1.5
   2 H2O + 2 ferricytochrome c <-> 2 a reduced c-type cytochrome + hydrogen peroxide  (intracellular)
   Genes: MetaCyc_GI1I_257_MONOMER

202. MNXR61976_i, EC 1.7.2.-
   H2O + 2 ferricytochrome c + hydroxylamine <-> 5 H(+) + nitrite + 2 a reduced c-type cytochrome  (intracellular)

203. MNXR63084_i
   a reduced c-type cytochrome + an oxidized cytochrome c554 <-> a reduced cytochrome c554 + ferricytochrome c  (intracellular)

204. MNXR22558_i
   H(+) + nitrite + pyruvate <-> pyruvate oxime + dioxygen  (intracellular)

205. MNXR22557_i
   pyruvate + hydroxylamine <-> H2O + pyruvate oxime  (intracellular)

206. MNXR26467_i, EC 1.7.3.3
   H(+) + urate + H2O + dioxygen <-> 5-hydroxyisouric acid + hydrogen peroxide  (intracellular)

207. alkane,reduced-flavoprotein:oxygen oxidoreductase (RH-hydroxylating), EC 1.14.14.1
   H2O + an oxidized flavoprotein + a primary alcohol <-> a reduced flavoprotein + A + dioxygen  (intracellular)
   Genes: MetaCyc_GI1I_672_MONOMER or MetaCyc_GI1I_2122_MONOMER

208. MNXR61712_i, EC 3.2.1.52
   an N-acetyl-β-D-hexosaminide + H2O <-> an N-acetyl-β-D-hexosamine + A  (intracellular)
   Genes: MetaCyc_GI1I_2426_MONOMER

209. MNXR24084_i, EC 1.14.13.1
   2 H(+) + NADH(2-) + 4-chlorosalicylate + dioxygen <-> CO(2) + H2O + 4-chlorocatechol + NAD(+)  (intracellular)
   Genes: MetaCyc_GI1I_61_MONOMER or MetaCyc_GI1I_846_MONOMER or MetaCyc_GI1I_2051_MONOMER

210. MNXR24085_i, EC 1.14.13.1
   2 H(+) + NADH(2-) + 5-chlorosalicylate + dioxygen <-> CO(2) + H2O + 4-chlorocatechol + NAD(+)  (intracellular)
   Genes: MetaCyc_GI1I_61_MONOMER or MetaCyc_GI1I_846_MONOMER or MetaCyc_GI1I_2051_MONOMER

211. MNXR64076_i, EC 2.3.1.179
   a cis,cis-delta15,27-C46:2-[acp] + a malonyl-[acp] <-> a cis,cis-delta17,29-3-oxo-C48:2-[acp] + CO(2) + holo-[acyl-carrier protein]  (intracellular)
   Genes: MetaCyc_GI1I_651_MONOMER

212. MNXR64079_i, EC 1.1.1.100
   H(+) + a cis,cis-delta17,29-3-oxo-C48:2-[acp] + NADPH <-> a cis,cis-delta17,29-3-hydroxyC48:2-[acp] + NADP(+)  (intracellular)
   Genes: MetaCyc_GI1I_636_MONOMER or MetaCyc_GI1I_653_MONOMER or MetaCyc_GI1I_809_MONOMER or MetaCyc_GI1I_935_MONOMER or MetaCyc_GI1I_940_MONOMER or MetaCyc_GI1I_1700_MONOMER or MetaCyc_GI1I_1701_MONOMER or MetaCyc_GI1I_1742_MONOMER or MetaCyc_GI1I_2399_MONOMER

213. MNXR62742_i, EC 1.1.1.100
   H(+) + NADPH + a 3-oxo-docosapentaenoyl [acp] <-> NADP(+) + 3R-hydroxy-docosapentaenoyl [acp]  (intracellular)
   Genes: MetaCyc_GI1I_636_MONOMER or MetaCyc_GI1I_653_MONOMER or MetaCyc_GI1I_809_MONOMER or MetaCyc_GI1I_935_MONOMER or MetaCyc_GI1I_940_MONOMER or MetaCyc_GI1I_1177_MONOMER or MetaCyc_GI1I_1700_MONOMER or MetaCyc_GI1I_1701_MONOMER or MetaCyc_GI1I_1742_MONOMER or MetaCyc_GI1I_2399_MONOMER

214. MNXR64056_i, EC 1.1.1.100
   H(+) + a cis,cis-delta7,25-3-oxo-C44:2-[acp] + NADPH <-> a cis,cis-delta7,25-3-hydroxyC44:2-[acp] + NADP(+)  (intracellular)
   Genes: MetaCyc_GI1I_636_MONOMER or MetaCyc_GI1I_653_MONOMER or MetaCyc_GI1I_809_MONOMER or MetaCyc_GI1I_935_MONOMER or MetaCyc_GI1I_940_MONOMER or MetaCyc_GI1I_1700_MONOMER or MetaCyc_GI1I_1701_MONOMER or MetaCyc_GI1I_1742_MONOMER or MetaCyc_GI1I_2399_MONOMER

215. MNXR64080_i, EC 1.1.1.100
   H(+) + a cis-delta5-3-oxo-C24:1-[acp] + NADPH <-> a cis-delta5-3-hydroxyC24:1-[acp] + NADP(+)  (intracellular)
   Genes: MetaCyc_GI1I_636_MONOMER or MetaCyc_GI1I_653_MONOMER or MetaCyc_GI1I_809_MONOMER or MetaCyc_GI1I_935_MONOMER or MetaCyc_GI1I_940_MONOMER or MetaCyc_GI1I_1700_MONOMER or MetaCyc_GI1I_1701_MONOMER or MetaCyc_GI1I_1742_MONOMER or MetaCyc_GI1I_2399_MONOMER

216. MNXR23932_i, EC 1.1.1.100
   H(+) + a 3-oxo-stearoyl-[acp] + NADPH <-> a (R)-3-hydroxystearoyl-[acp] + NADP(+)  (intracellular)
   Genes: MetaCyc_GI1I_636_MONOMER or MetaCyc_GI1I_653_MONOMER or MetaCyc_GI1I_809_MONOMER or MetaCyc_GI1I_935_MONOMER or MetaCyc_GI1I_940_MONOMER or MetaCyc_GI1I_1177_MONOMER or MetaCyc_GI1I_1700_MONOMER or MetaCyc_GI1I_1701_MONOMER or MetaCyc_GI1I_1742_MONOMER or MetaCyc_GI1I_2399_MONOMER

217. MNXR23933_i, EC 4.2.1.59
   a trans-octadec-2-enoyl-[acp] + H2O <-> a (R)-3-hydroxystearoyl-[acp]  (intracellular)

218. MNXR64017_i, EC 1.1.1.100
   H(+) + a cis,cis-delta15,33-3-oxo-C52:2-[acp] + NADPH <-> a cis,cis-delta15,33-3-hydroxy C52:2-[acp] + NADP(+)  (intracellular)
   Genes: MetaCyc_GI1I_636_MONOMER or MetaCyc_GI1I_653_MONOMER or MetaCyc_GI1I_809_MONOMER or MetaCyc_GI1I_935_MONOMER or MetaCyc_GI1I_940_MONOMER or MetaCyc_GI1I_1700_MONOMER or MetaCyc_GI1I_1701_MONOMER or MetaCyc_GI1I_1742_MONOMER or MetaCyc_GI1I_2399_MONOMER

219. MNXR64024_i, EC 1.1.1.100
   H(+) + a cis,cis-delta5,23-3-oxo-C42:2-[acp] + NADPH <-> a cis,cis-delta5,23-3-hydroxyC42:2-[acp] + NADP(+)  (intracellular)
   Genes: MetaCyc_GI1I_636_MONOMER or MetaCyc_GI1I_653_MONOMER or MetaCyc_GI1I_809_MONOMER or MetaCyc_GI1I_935_MONOMER or MetaCyc_GI1I_940_MONOMER or MetaCyc_GI1I_1700_MONOMER or MetaCyc_GI1I_1701_MONOMER or MetaCyc_GI1I_1742_MONOMER or MetaCyc_GI1I_2399_MONOMER

220. MNXR24442_i, EC 1.1.1.100
   NADPH + a 3-oxo-behenoyl-[acp] <-> NADP(+) + a (R)-3-hydroxybehenoyl-[acp]  (intracellular)
   Genes: MetaCyc_GI1I_636_MONOMER or MetaCyc_GI1I_653_MONOMER or MetaCyc_GI1I_809_MONOMER or MetaCyc_GI1I_935_MONOMER or MetaCyc_GI1I_940_MONOMER or MetaCyc_GI1I_1700_MONOMER or MetaCyc_GI1I_1701_MONOMER or MetaCyc_GI1I_1742_MONOMER or MetaCyc_GI1I_2399_MONOMER

221. MNXR24505_i, EC 4.2.1.-
   H2O + a trans-docos-2-enoyl-[acp] <-> a (R)-3-hydroxybehenoyl-[acp]  (intracellular)

222. MNXR19616_i, EC 1.1.1.100
   H(+) + NADPH + a 3-oxoacyl-[acp] <-> NADP(+) + a (3R)-3-hydroxyacyl-[acyl-carrier protein]  (intracellular)
   Genes: MetaCyc_GI1I_636_MONOMER or MetaCyc_GI1I_653_MONOMER or MetaCyc_GI1I_809_MONOMER or MetaCyc_GI1I_935_MONOMER or MetaCyc_GI1I_940_MONOMER or MetaCyc_GI1I_1177_MONOMER or MetaCyc_GI1I_1700_MONOMER or MetaCyc_GI1I_1701_MONOMER or MetaCyc_GI1I_1742_MONOMER or MetaCyc_GI1I_2399_MONOMER

223. MNXR19611_i, EC 4.2.1.59
   H2O + a trans-2-enoyl-[acyl-carrier protein] <-> a (3R)-3-hydroxyacyl-[acyl-carrier protein]  (intracellular)
   Genes: MetaCyc_GI1I_1177_MONOMER

224. MNXR21510_i, EC 1.1.1.100
   H(+) + a 3-oxo-pimelyl-[acp] methyl ester + NADPH <-> a 3R-hydroxypimelyl-[acp] methyl ester + NADP(+)  (intracellular)

225. MNXR64040_i, EC 1.1.1.100
   H(+) + a cis,cis-delta7,19-3-oxo-C38:2-[acp] + NADPH <-> a cis,cis-delta7,19-3-hydroxyC38:2-[acp] + NADP(+)  (intracellular)
   Genes: MetaCyc_GI1I_636_MONOMER or MetaCyc_GI1I_653_MONOMER or MetaCyc_GI1I_809_MONOMER or MetaCyc_GI1I_935_MONOMER or MetaCyc_GI1I_940_MONOMER or MetaCyc_GI1I_1700_MONOMER or MetaCyc_GI1I_1701_MONOMER or MetaCyc_GI1I_1742_MONOMER or MetaCyc_GI1I_2399_MONOMER

226. MNXR64074_i, EC 1.1.1.100
   H(+) + a cis,cis-delta21,39-3-oxo-C58:2-[acp] + NADPH <-> a cis,cis-delta21,39-3-hydroxyC58:2-[acp] + NADP(+)  (intracellular)
   Genes: MetaCyc_GI1I_636_MONOMER or MetaCyc_GI1I_653_MONOMER or MetaCyc_GI1I_809_MONOMER or MetaCyc_GI1I_935_MONOMER or MetaCyc_GI1I_940_MONOMER or MetaCyc_GI1I_1700_MONOMER or MetaCyc_GI1I_1701_MONOMER or MetaCyc_GI1I_1742_MONOMER or MetaCyc_GI1I_2399_MONOMER

227. MNXR64085_i, EC 1.1.1.100
   H(+) + a cis,cis-delta11,29-3-oxo-C48:2-[acp] + NADPH <-> a cis,cis-delta11,29-3-hydroxy C48:2-[acp] + NADP(+)  (intracellular)
   Genes: MetaCyc_GI1I_636_MONOMER or MetaCyc_GI1I_653_MONOMER or MetaCyc_GI1I_809_MONOMER or MetaCyc_GI1I_935_MONOMER or MetaCyc_GI1I_940_MONOMER or MetaCyc_GI1I_1700_MONOMER or MetaCyc_GI1I_1701_MONOMER or MetaCyc_GI1I_1742_MONOMER or MetaCyc_GI1I_2399_MONOMER

228. MNXR64091_i, EC 1.1.1.100
   H(+) + a cis,cis-delta19,31-3-oxo-C50:2-[acp] + NADPH <-> a cis,cis-delta19,31-3-hydroxyC50:2-[acp] + NADP(+)  (intracellular)
   Genes: MetaCyc_GI1I_636_MONOMER or MetaCyc_GI1I_653_MONOMER or MetaCyc_GI1I_809_MONOMER or MetaCyc_GI1I_935_MONOMER or MetaCyc_GI1I_940_MONOMER or MetaCyc_GI1I_1700_MONOMER or MetaCyc_GI1I_1701_MONOMER or MetaCyc_GI1I_1742_MONOMER or MetaCyc_GI1I_2399_MONOMER

229. MNXR20965_i, EC 1.1.1.100
   H(+) + a 3-oxo-cis-Δ7-tetradecenoyl-[acp] + NADPH <-> a 3R-hydroxy cis Δ7-tetradecenoyl-[acp] + NADP(+)  (intracellular)
   Genes: MetaCyc_GI1I_636_MONOMER or MetaCyc_GI1I_653_MONOMER or MetaCyc_GI1I_809_MONOMER or MetaCyc_GI1I_935_MONOMER or MetaCyc_GI1I_940_MONOMER or MetaCyc_GI1I_1700_MONOMER or MetaCyc_GI1I_1701_MONOMER or MetaCyc_GI1I_1742_MONOMER or MetaCyc_GI1I_2399_MONOMER

230. MNXR20966_i, EC 4.2.1.59
   a 3R-hydroxy cis Δ7-tetradecenoyl-[acp] <-> a trans-Δ3-cis-Δ7-tetradecenoyl-[acp] + H2O  (intracellular)

231. MNXR20967_i, EC 1.3.1.10
   H(+) + a trans-Δ3-cis-Δ7-tetradecenoyl-[acp] + NADPH <-> a cis-Δ7-tetradecenoyl-[acp] + NADP(+)  (intracellular)

232. MNXR37316_i, EC 2.3.1.41
   a 3-oxo-cis-Δ9-hexadecenoyl-[acp] + CO(2) + holo-[acyl-carrier protein] <-> a cis-Δ7-tetradecenoyl-[acp] + a malonyl-[acp]  (intracellular)
   Genes: MetaCyc_GI1I_1595_MONOMER

233. MNXR64048_i, EC 2.3.1.179
   a cis,cis-delta5,23-C42:2-[acp] + a malonyl-[acp] <-> a cis,cis-delta7,25-3-oxo-C44:2-[acp] + CO(2) + holo-[acyl-carrier protein]  (intracellular)
   Genes: MetaCyc_GI1I_651_MONOMER

234. MNXR62757_i, EC 2.3.1.181
   holo-[acyl-carrier protein] + a [glycine-cleavage complex H protein] N6-octanoyl-L-lysine <-> an octanoyl-[acp] + glycine cleavage system lipoyl carrier  (intracellular)
   Genes: MetaCyc_GI1I_2456_MONOMER

235. MNXR23869_i, EC 1.3.1.39
   H(+) + NADPH + a trans oct-2-enoyl-[acp] <-> NADP(+) + an octanoyl-[acp]  (intracellular)

236. MNXR23950_i, EC 1.3.1.9
   H(+) + NADH(2-) + a trans oct-2-enoyl-[acp] <-> an octanoyl-[acp] + NAD(+)  (intracellular)
   Genes: MetaCyc_GI1I_1077_MONOMER or MetaCyc_GI1I_1596_MONOMER

237. MNXR37882_i, EC 2.3.1.41
   CO(2) + a 3-oxo-decanoyl-[acp] + holo-[acyl-carrier protein] <-> an octanoyl-[acp] + a malonyl-[acp]  (intracellular)
   Genes: MetaCyc_GI1I_1595_MONOMER

238. MNXR63794_i, EC 2.3.1.41
   H(+) + an octanoyl-[acp] + malonyl-CoA <-> CoA + CO(2) + a 3-oxo-decanoyl-[acp]  (intracellular)
   Genes: MetaCyc_GI1I_1177_MONOMER or MetaCyc_GI1I_1595_MONOMER

239. MNXR23871_i, EC 1.1.1.100
   H(+) + NADPH + a 3-oxo-decanoyl-[acp] <-> NADP(+) + an (R)-3-hydroxydecanoyl-[acp]  (intracellular)

240. MNXR20342_i, EC 4.2.1.59
   H2O + a trans-Δ2-decenoyl-[acp] <-> an (R)-3-hydroxydecanoyl-[acp]  (intracellular)
   Genes: MetaCyc_GI1I_1177_MONOMER

241. MNXR23892_i, EC 1.1.1.100
   H(+) + a 3-oxo-cis-vaccenoyl-[acp] + NADPH <-> a (R)-3-hydroxy-cis-vaccenoyl-[acp] + NADP(+)  (intracellular)

242. MNXR23893_i, EC 4.2.1.59
   a (R)-3-hydroxy-cis-vaccenoyl-[acp] <-> a cis-vaccen-2-enoyl-[acp] + H2O  (intracellular)

243. MNXR23894_i
   H(+) + a cis-vaccen-2-enoyl-[acp] + NADPH <-> a cis-vaccenoyl-[acp] + NADP(+)  (intracellular)

244. MNXR37890_i, EC 3.1.2.14
   H(+) + cis-vaccenate + holo-[acyl-carrier protein] <-> a cis-vaccenoyl-[acp] + H2O  (intracellular)

245. MNXR64031_i, EC 1.1.1.100
   H(+) + a cis,cis-delta13,25-3-oxo-C44:2-[acp] + NADPH <-> a cis,cis-delta13,25-3-hydroxyC44:2-[acp] + NADP(+)  (intracellular)
   Genes: MetaCyc_GI1I_636_MONOMER or MetaCyc_GI1I_653_MONOMER or MetaCyc_GI1I_809_MONOMER or MetaCyc_GI1I_935_MONOMER or MetaCyc_GI1I_940_MONOMER or MetaCyc_GI1I_1700_MONOMER or MetaCyc_GI1I_1701_MONOMER or MetaCyc_GI1I_1742_MONOMER or MetaCyc_GI1I_2399_MONOMER

246. MNXR64012_i, EC 1.1.1.100
   H(+) + a cis-delta19-3-oxo-C38:1-[acp] + NADPH <-> a cis-delta19-3-hydroxyC38:1-[acp] + NADP(+)  (intracellular)

247. MNXR64043_i, EC 1.1.1.100
   H(+) + a cis-delta21-3-oxo-C40:1-[acp] + NADPH <-> a cis-delta21-3-hydroxyC40:1-[acp] + NADP(+)  (intracellular)

248. MNXR23882_i, EC 1.1.1.100
   H(+) + NADPH + a 3-oxo-palmitoyl-[acp] <-> an (R)-3-hydroxypalmitoyl-[acp] + NADP(+)  (intracellular)